AGORA 1.03 Edwardsiella tarda FL6-60: Fatty acid oxidation
Organism: Edwardsiella tarda FL6-60
11 reactions and 6 genes.

- Acetyl-CoA + Butanoyl-CoA ⇌ 3-Oxohexanoyl-CoA + CoA in the cytosol. acetyl-CoA C-acyltransferase (butanoyl-CoA) (r) (EC 2.3.1.16, 2.3.1.9), encoded by (6666666.59001.peg.1996 or 6666666.59001.peg.1895) or (6666666.59001.peg.1996 or 6666666.59001.peg.1895).
- Acetyl-CoA + Hexanoyl-CoA (n-C6:0CoA) ⇌ 3-Oxooctanoyl-CoA + CoA in the cytosol. acetyl-CoA C-acyltransferase (hexanoyl-CoA) (r) (EC 2.3.1.9), encoded by 6666666.59001.peg.1996 or 6666666.59001.peg.1895.
- Acetyl-CoA + Octanoyl-CoA (n-C8:0CoA) ⇌ 3-Oxodecanoyl-CoA + CoA in the cytosol. acetyl-CoA C-acyltransferase (octanoyl-CoA) (r) (EC 2.3.1.16, 2.3.1.9), encoded by 6666666.59001.peg.1996 or 6666666.59001.peg.1895.
- Acetyl-CoA + Decanoyl-CoA (n-C10:0CoA) ⇌ 3-Oxododecanoyl-CoA + CoA in the cytosol. acetyl-CoA C-acyltransferase (decanoyl-CoA) (r) (EC 2.3.1.9), encoded by 6666666.59001.peg.1996 or 6666666.59001.peg.1895.
- Acetyl-CoA + Dodecanoyl-CoA (n-C12:0CoA) ⇌ 3-Oxotetradecanoyl-CoA + CoA in the cytosol. acetyl-CoA C-acyltransferase (dodecanoyl-CoA) (r) (EC 2.3.1.16, 2.3.1.9), encoded by 6666666.59001.peg.1996 or 6666666.59001.peg.1895.
- Acetyl-CoA + Tetradecanoyl-CoA (n-C14:0CoA) ⇌ 3-oxopalmitoyl-CoA(4-) + CoA in the cytosol. acetyl-CoA C-acyltransferase (tetradecanoyl-CoA) (r) (EC 2.3.1.155, 2.3.1.16, 2.3.1.9), encoded by 6666666.59001.peg.1996 or 6666666.59001.peg.1895.
- acyl carrier protein + Acetyl-CoA ⇌ Acetyl-ACP + CoA in the cytosol. Acetyl Coenzyme A Acp Transacylase (EC 2.3.1.-, 2.3.1.179, 2.3.1.180), encoded by 6666666.59001.peg.1976 and 6666666.59001.peg.1972.
- gamma-butyrobetainyl-CoA + NAD+ ⇌ crotonobetainyl-CoA + H+ + NADH in the cytosol. Butyrobetainyl-CoA conversion to crotonobetainyl-CoA, no gene assigned.
- L-Carnitine + crotonobetainyl-CoA ⇌ L-Carnitinyl-CoA + crotonobetaine in the cytosol. crotonobetainyl-CoA: carnitine CoA transferase (EC 2.8.3.21), encoded by 6666666.59001.peg.2504.
- gamma-butyrobetainyl-CoA + L-Carnitine ⇌ L-Carnitinyl-CoA + gamma-butyrobetaine in the cytosol. gamma-butyrobetainyl-CoA: carnitine CoA transferase (EC 2.8.3.21), no gene assigned.
- acyl carrier protein + Malonyl-CoA ⇌ CoA + Malonyl-[acyl-carrier protein] in the cytosol. Malonyl Coenzyme A-Acp Transacylase (EC 2.3.1.-, 2.3.1.0, 2.3.1.39), encoded by 6666666.59001.peg.1975.

Genes: 6666666.59001.peg.1996, 6666666.59001.peg.1895, 6666666.59001.peg.1976, 6666666.59001.peg.1972, 6666666.59001.peg.2504, 6666666.59001.peg.1975